Pathway: Fatty acid metabolism - Paenibacillus protaetiae
KEGG pathway pprt01212
Organism: Paenibacillus protaetiae (Prokaryotes > Bacteria > Bacilli > Paenibacillus)
Projected from a reference pathway through KEGG orthologs, so not all of it need apply to this organism.
Class: Pathway map

## Fatty acid biosynthesis, elongation (module M00083, complete in this genome)
1. Acetyl-[acyl-carrier protein] + Malonyl-[acyl-carrier protein] => Acetoacetyl-[acp]. Acetyl-[acyl-carrier protein] + Malonyl-[acyl-carrier protein] <=> Acetoacetyl-[acp] + CO2 + Acyl-carrier protein (R04355, EC 2.3.1.179). Catalysed by 3-oxoacyl-[acyl-carrier-protein] synthase II: fabF (ET464_03420), fabF (ET464_05775), ET464_06385, ET464_15635.
2. Acetoacetyl-[acp] => (3R)-3-Hydroxybutanoyl-[acyl-carrier protein]. (3R)-3-Hydroxybutanoyl-[acyl-carrier protein] + NADP+ <=> Acetoacetyl-[acp] + NADPH + H+ (R04533, EC 1.1.1.100). Catalysed by 3-oxoacyl-[acyl-carrier protein] reductase: fabG (ET464_03410), ET464_03910, ET464_04945, ET464_12620, ET464_15485.
3. (3R)-3-Hydroxybutanoyl-[acyl-carrier protein] => But-2-enoyl-[acyl-carrier protein]. (3R)-3-Hydroxybutanoyl-[acyl-carrier protein] <=> But-2-enoyl-[acyl-carrier protein] + H2O (R04428, EC 4.2.1.59). Catalysed by 3-hydroxyacyl-[acyl-carrier-protein] dehydratase: fabZ (ET464_16415).
4. But-2-enoyl-[acyl-carrier protein] => Butyryl-[acp]. Butyryl-[acp] + NAD+ <=> But-2-enoyl-[acyl-carrier protein] + NADH + H+ (R04429, EC 1.3.1.9). Catalysed by enoyl-[acyl-carrier protein] reductase I: fabI (ET464_05750); enoyl-[acyl-carrier protein] reductase / trans-2-enoyl-CoA reductase (NAD+): ET464_08680. Alternatively: Butyryl-[acp] + NADP+ <=> But-2-enoyl-[acyl-carrier protein] + NADPH + H+ (R04430, EC 1.3.1.10). Catalysed by enoyl-[acyl-carrier protein] reductase I: fabI.
5. Butyryl-[acp] + Malonyl-[acyl-carrier protein] => 3-Oxohexanoyl-[acp]. Butyryl-[acp] + Malonyl-[acyl-carrier protein] <=> 3-Oxohexanoyl-[acp] + CO2 + Acyl-carrier protein (R04952, EC 2.3.1.179). Catalysed by 3-oxoacyl-[acyl-carrier-protein] synthase II: fabF, ET464_06385, ET464_15635.
6. 3-Oxohexanoyl-[acp] => (3R)-3-Hydroxyhexanoyl-[acyl-carrier protein]. (3R)-3-Hydroxyhexanoyl-[acyl-carrier protein] + NADP+ <=> 3-Oxohexanoyl-[acp] + NADPH + H+ (R04953, EC 1.1.1.100). Catalysed by 3-oxoacyl-[acyl-carrier protein] reductase: fabG, ET464_03910, ET464_04945, ET464_12620, ET464_15485.
7. (3R)-3-Hydroxyhexanoyl-[acyl-carrier protein] => trans-Hex-2-enoyl-[acp]. (3R)-3-Hydroxyhexanoyl-[acyl-carrier protein] <=> trans-Hex-2-enoyl-[acp] + H2O (R04954, EC 4.2.1.59). Catalysed by 3-hydroxyacyl-[acyl-carrier-protein] dehydratase: fabZ.
8. trans-Hex-2-enoyl-[acp] => Hexanoyl-[acp]. Hexanoyl-[acp] + NAD+ <=> trans-Hex-2-enoyl-[acp] + NADH + H+ (R04955, EC 1.3.1.9). Catalysed by enoyl-[acyl-carrier protein] reductase I: fabI; enoyl-[acyl-carrier protein] reductase / trans-2-enoyl-CoA reductase (NAD+): ET464_08680. Alternatively: Hexanoyl-[acp] + NADP+ <=> trans-Hex-2-enoyl-[acp] + NADPH + H+ (R04956, EC 1.3.1.10). Catalysed by enoyl-[acyl-carrier protein] reductase I: fabI.
9. Hexanoyl-[acp] + Malonyl-[acyl-carrier protein] => 3-Oxooctanoyl-[acp]. Hexanoyl-[acp] + Malonyl-[acyl-carrier protein] <=> 3-Oxooctanoyl-[acp] + CO2 + Acyl-carrier protein (R04957, EC 2.3.1.179). Catalysed by 3-oxoacyl-[acyl-carrier-protein] synthase II: fabF, ET464_06385, ET464_15635.
10. 3-Oxooctanoyl-[acp] => (3R)-3-Hydroxyoctanoyl-[acyl-carrier protein]. (3R)-3-Hydroxyoctanoyl-[acyl-carrier protein] + NADP+ <=> 3-Oxooctanoyl-[acp] + NADPH + H+ (R04536, EC 1.1.1.100). Catalysed by 3-oxoacyl-[acyl-carrier protein] reductase: fabG, ET464_03910, ET464_04945, ET464_12620, ET464_15485.
11. (3R)-3-Hydroxyoctanoyl-[acyl-carrier protein] => trans-Oct-2-enoyl-[acp]. (3R)-3-Hydroxyoctanoyl-[acyl-carrier protein] <=> trans-Oct-2-enoyl-[acp] + H2O (R04537, EC 4.2.1.59). Catalysed by 3-hydroxyacyl-[acyl-carrier-protein] dehydratase: fabZ.
12. trans-Oct-2-enoyl-[acp] => Octanoyl-[acp]. Octanoyl-[acp] + NAD+ <=> trans-Oct-2-enoyl-[acp] + NADH + H+ (R04958, EC 1.3.1.9). Catalysed by enoyl-[acyl-carrier protein] reductase I: fabI; enoyl-[acyl-carrier protein] reductase / trans-2-enoyl-CoA reductase (NAD+): ET464_08680. Alternatively: Octanoyl-[acp] + NADP+ <=> trans-Oct-2-enoyl-[acp] + NADPH + H+ (R04959, EC 1.3.1.10). Catalysed by enoyl-[acyl-carrier protein] reductase I: fabI.
13. Octanoyl-[acp] + Malonyl-[acyl-carrier protein] => 3-Oxodecanoyl-[acp]. Octanoyl-[acp] + Malonyl-[acyl-carrier protein] <=> 3-Oxodecanoyl-[acp] + CO2 + Acyl-carrier protein (R04960, EC 2.3.1.179). Catalysed by 3-oxoacyl-[acyl-carrier-protein] synthase II: fabF, ET464_06385, ET464_15635.
14. 3-Oxodecanoyl-[acp] => (3R)-3-Hydroxydecanoyl-[acyl-carrier protein]. (3R)-3-Hydroxydecanoyl-[acyl-carrier protein] + NADP+ <=> 3-Oxodecanoyl-[acp] + NADPH (R04534, EC 1.1.1.100). Catalysed by 3-oxoacyl-[acyl-carrier protein] reductase: fabG, ET464_03910, ET464_04945, ET464_12620, ET464_15485.
15. (3R)-3-Hydroxydecanoyl-[acyl-carrier protein] => trans-Dec-2-enoyl-[acp]. (3R)-3-Hydroxydecanoyl-[acyl-carrier protein] <=> trans-Dec-2-enoyl-[acp] + H2O (R04535, EC 4.2.1.59). Catalysed by 3-hydroxyacyl-[acyl-carrier-protein] dehydratase: fabZ.
16. trans-Dec-2-enoyl-[acp] => Decanoyl-[acp]. Decanoyl-[acp] + NAD+ <=> trans-Dec-2-enoyl-[acp] + NADH + H+ (R04961, EC 1.3.1.9). Catalysed by enoyl-[acyl-carrier protein] reductase I: fabI; enoyl-[acyl-carrier protein] reductase / trans-2-enoyl-CoA reductase (NAD+): ET464_08680. Alternatively: Decanoyl-[acp] + NADP+ <=> trans-Dec-2-enoyl-[acp] + NADPH + H+ (R04962, EC 1.3.1.10). Catalysed by enoyl-[acyl-carrier protein] reductase I: fabI.
17. Decanoyl-[acp] + Malonyl-[acyl-carrier protein] => 3-Oxododecanoyl-[acp]. Decanoyl-[acp] + Malonyl-[acyl-carrier protein] <=> 3-Oxododecanoyl-[acp] + CO2 + Acyl-carrier protein (R04963, EC 2.3.1.179). Catalysed by 3-oxoacyl-[acyl-carrier-protein] synthase II: fabF, ET464_06385, ET464_15635.
18. 3-Oxododecanoyl-[acp] => (3R)-3-Hydroxydodecanoyl-[acyl-carrier protein]. (3R)-3-Hydroxydodecanoyl-[acyl-carrier protein] + NADP+ <=> 3-Oxododecanoyl-[acp] + NADPH + H+ (R04964, EC 1.1.1.100). Catalysed by 3-oxoacyl-[acyl-carrier protein] reductase: fabG, ET464_03910, ET464_04945, ET464_12620, ET464_15485.
19. (3R)-3-Hydroxydodecanoyl-[acyl-carrier protein] => trans-Dodec-2-enoyl-[acp]. (3R)-3-Hydroxydodecanoyl-[acyl-carrier protein] <=> trans-Dodec-2-enoyl-[acp] + H2O (R04965, EC 4.2.1.59). Catalysed by 3-hydroxyacyl-[acyl-carrier-protein] dehydratase: fabZ.
20. trans-Dodec-2-enoyl-[acp] => Dodecanoyl-[acyl-carrier protein]. Dodecanoyl-[acyl-carrier protein] + NAD+ <=> trans-Dodec-2-enoyl-[acp] + NADH + H+ (R04724, EC 1.3.1.9). Catalysed by enoyl-[acyl-carrier protein] reductase I: fabI; enoyl-[acyl-carrier protein] reductase / trans-2-enoyl-CoA reductase (NAD+): ET464_08680. Alternatively: Dodecanoyl-[acyl-carrier protein] + NADP+ <=> trans-Dodec-2-enoyl-[acp] + NADPH + H+ (R04725, EC 1.3.1.10). Catalysed by enoyl-[acyl-carrier protein] reductase I: fabI.
21. Dodecanoyl-[acyl-carrier protein] + Malonyl-[acyl-carrier protein] => 3-Oxotetradecanoyl-[acp]. Dodecanoyl-[acyl-carrier protein] + Malonyl-[acyl-carrier protein] <=> 3-Oxotetradecanoyl-[acp] + CO2 + Acyl-carrier protein (R04726, EC 2.3.1.179). Catalysed by 3-oxoacyl-[acyl-carrier-protein] synthase II: fabF, ET464_06385, ET464_15635.
22. 3-Oxotetradecanoyl-[acp] => (3R)-3-Hydroxytetradecanoyl-[acyl-carrier protein]. (3R)-3-Hydroxytetradecanoyl-[acyl-carrier protein] + NADP+ <=> 3-Oxotetradecanoyl-[acp] + NADPH + H+ (R04566, EC 1.1.1.100). Catalysed by 3-oxoacyl-[acyl-carrier protein] reductase: fabG, ET464_03910, ET464_04945, ET464_12620, ET464_15485.
23. (3R)-3-Hydroxytetradecanoyl-[acyl-carrier protein] => trans-Tetradec-2-enoyl-[acp]. (3R)-3-Hydroxytetradecanoyl-[acyl-carrier protein] <=> trans-Tetradec-2-enoyl-[acp] + H2O (R04568, EC 4.2.1.59). Catalysed by 3-hydroxyacyl-[acyl-carrier-protein] dehydratase: fabZ.
24. trans-Tetradec-2-enoyl-[acp] => Tetradecanoyl-[acp]. Tetradecanoyl-[acp] + NAD+ <=> trans-Tetradec-2-enoyl-[acp] + NADH + H+ (R04966, EC 1.3.1.9). Catalysed by enoyl-[acyl-carrier protein] reductase I: fabI; enoyl-[acyl-carrier protein] reductase / trans-2-enoyl-CoA reductase (NAD+): ET464_08680. Alternatively: Tetradecanoyl-[acp] + NADP+ <=> trans-Tetradec-2-enoyl-[acp] + NADPH + H+ (R04967, EC 1.3.1.10). Catalysed by enoyl-[acyl-carrier protein] reductase I: fabI.
25. Tetradecanoyl-[acp] + Malonyl-[acyl-carrier protein] => 3-Oxohexadecanoyl-[acp]. Tetradecanoyl-[acp] + Malonyl-[acyl-carrier protein] <=> 3-Oxohexadecanoyl-[acp] + CO2 + Acyl-carrier protein (R04968, EC 2.3.1.179). Catalysed by 3-oxoacyl-[acyl-carrier-protein] synthase II: fabF, ET464_06385, ET464_15635.
26. 3-Oxohexadecanoyl-[acp] => (3R)-3-Hydroxypalmitoyl-[acyl-carrier protein]. (3R)-3-Hydroxypalmitoyl-[acyl-carrier protein] + NADP+ <=> 3-Oxohexadecanoyl-[acp] + NADPH + H+ (R04543, EC 1.1.1.100). Catalysed by 3-oxoacyl-[acyl-carrier protein] reductase: fabG, ET464_03910, ET464_04945, ET464_12620, ET464_15485.
27. (3R)-3-Hydroxypalmitoyl-[acyl-carrier protein] => trans-Hexadec-2-enoyl-[acp]. (3R)-3-Hydroxypalmitoyl-[acyl-carrier protein] <=> trans-Hexadec-2-enoyl-[acp] + H2O (R04544, EC 4.2.1.59). Catalysed by 3-hydroxyacyl-[acyl-carrier-protein] dehydratase: fabZ.
28. trans-Hexadec-2-enoyl-[acp] => Hexadecanoyl-[acp]. Hexadecanoyl-[acp] + NAD+ <=> trans-Hexadec-2-enoyl-[acp] + NADH + H+ (R04969, EC 1.3.1.9). Catalysed by enoyl-[acyl-carrier protein] reductase I: fabI; enoyl-[acyl-carrier protein] reductase / trans-2-enoyl-CoA reductase (NAD+): ET464_08680. Alternatively: Hexadecanoyl-[acp] + NADP+ <=> trans-Hexadec-2-enoyl-[acp] + NADPH + H+ (R04970, EC 1.3.1.10). Catalysed by enoyl-[acyl-carrier protein] reductase I: fabI.

## Fatty acid biosynthesis, initiation (module M00082, complete in this genome)
1. Acetyl-CoA => Malonyl-CoA. ATP + Acetyl-CoA + HCO3- <=> ADP + Orthophosphate + Malonyl-CoA (R00742, EC 6.4.1.2). Catalysed by acetyl-CoA carboxylase, biotin carboxylase subunit: accC (ET464_07365); acetyl-CoA carboxylase carboxyl transferase subunit alpha: accA (ET464_00625); acetyl-CoA carboxylase carboxyl transferase subunit beta: ET464_00620; acetyl-CoA carboxylase biotin carboxyl carrier protein: accB (ET464_07370).
2. Malonyl-CoA => Malonyl-[acyl-carrier protein]. Malonyl-CoA + Acyl-carrier protein <=> CoA + Malonyl-[acyl-carrier protein] (R01626, EC 2.3.1.39). Catalysed by [acyl-carrier-protein] S-malonyltransferase: fabD (ET464_03405).
3. From the substrate of step 1: Acetyl-CoA => Acetyl-[acyl-carrier protein]. Reaction R01624. No gene is listed for this step.
4. Acetyl-[acyl-carrier protein] + Malonyl-[acyl-carrier protein] => Acetoacetyl-[acp]. Reaction R04355 (fabF, ET464_06385, ET464_15635), as in step 1 of module M00083.
- Alternative to steps 3-4: Acetyl-CoA + Malonyl-[acyl-carrier protein] => Acetoacetyl-[acp]. Acetyl-CoA + Malonyl-[acyl-carrier protein] <=> Acetoacetyl-[acp] + CoA + CO2 (R10707, EC 2.3.1.180). Catalysed by 3-oxoacyl-[acyl-carrier-protein] synthase III: ET464_03400, ET464_09480.

## Further reactions
- (S)-3-Hydroxyhexadecanoyl-CoA <=> 3-Oxopalmitoyl-CoA. (S)-3-Hydroxyhexadecanoyl-CoA + NAD+ <=> 3-Oxopalmitoyl-CoA + NADH + H+ (R04737, EC 1.1.1.35). Catalysed by 3-hydroxyacyl-CoA dehydrogenase: ET464_04535.
- 3-Oxopalmitoyl-CoA <=> Tetradecanoyl-CoA + Acetyl-CoA. Tetradecanoyl-CoA + Acetyl-CoA <=> CoA + 3-Oxopalmitoyl-CoA (R03991, EC 2.3.1.16). Catalysed by acetyl-CoA acyltransferase: ET464_12740.
- (S)-3-Hydroxytetradecanoyl-CoA <=> 3-Oxotetradecanoyl-CoA. (S)-3-Hydroxytetradecanoyl-CoA + NAD+ <=> 3-Oxotetradecanoyl-CoA + NADH (R04739, EC 1.1.1.35). Catalysed by 3-hydroxyacyl-CoA dehydrogenase: ET464_04535.
- 3-Oxotetradecanoyl-CoA <=> Lauroyl-CoA + Acetyl-CoA. Lauroyl-CoA + Acetyl-CoA <=> CoA + 3-Oxotetradecanoyl-CoA (R03858, EC 2.3.1.16). Catalysed by acetyl-CoA acyltransferase: ET464_12740.
- (S)-3-Hydroxydodecanoyl-CoA <=> 3-Oxododecanoyl-CoA. (S)-3-Hydroxydodecanoyl-CoA + NAD+ <=> 3-Oxododecanoyl-CoA + NADH + H+ (R04741, EC 1.1.1.35). Catalysed by 3-hydroxyacyl-CoA dehydrogenase: ET464_04535.
- 3-Oxododecanoyl-CoA <=> Decanoyl-CoA + Acetyl-CoA. Decanoyl-CoA + Acetyl-CoA <=> CoA + 3-Oxododecanoyl-CoA (R04742, EC 2.3.1.16). Catalysed by acetyl-CoA acyltransferase: ET464_12740.
- (S)-Hydroxydecanoyl-CoA <=> 3-Oxodecanoyl-CoA. (S)-Hydroxydecanoyl-CoA + NAD+ <=> 3-Oxodecanoyl-CoA + NADH + H+ (R04743, EC 1.1.1.35). Catalysed by 3-hydroxyacyl-CoA dehydrogenase: ET464_04535.
- 3-Oxodecanoyl-CoA <=> Octanoyl-CoA + Acetyl-CoA. Octanoyl-CoA + Acetyl-CoA <=> CoA + 3-Oxodecanoyl-CoA (R03778, EC 2.3.1.16). Catalysed by acetyl-CoA acyltransferase: ET464_12740.
- (S)-3-Hydroxyoctanoyl-CoA <=> 3-Oxooctanoyl-CoA. (S)-3-Hydroxyoctanoyl-CoA + NAD+ <=> 3-Oxooctanoyl-CoA + NADH + H+ (R04745, EC 1.1.1.35). Catalysed by 3-hydroxyacyl-CoA dehydrogenase: ET464_04535.
- 3-Oxooctanoyl-CoA <=> Hexanoyl-CoA + Acetyl-CoA. Hexanoyl-CoA + Acetyl-CoA <=> CoA + 3-Oxooctanoyl-CoA (R04747, EC 2.3.1.16). Catalysed by acetyl-CoA acyltransferase: ET464_12740.
- (S)-Hydroxyhexanoyl-CoA <=> 3-Oxohexanoyl-CoA. (S)-Hydroxyhexanoyl-CoA + NAD+ <=> 3-Oxohexanoyl-CoA + NADH + H+ (R04748, EC 1.1.1.35). Catalysed by 3-hydroxyacyl-CoA dehydrogenase: ET464_04535.
- 3-Oxohexanoyl-CoA <=> Butanoyl-CoA + Acetyl-CoA. Acetyl-CoA + Butanoyl-CoA <=> CoA + 3-Oxohexanoyl-CoA (R01177, EC 2.3.1.16, 2.3.1.9). Catalysed by acetyl-CoA C-acetyltransferase: ET464_04960; acetyl-CoA acyltransferase: ET464_12740.
- (S)-3-Hydroxybutanoyl-CoA <=> Acetoacetyl-CoA. (S)-3-Hydroxybutanoyl-CoA + NAD+ <=> Acetoacetyl-CoA + NADH + H+ (R01975, EC 1.1.1.35). Catalysed by 3-hydroxyacyl-CoA dehydrogenase: ET464_04535.
- Acetoacetyl-CoA <=> Acetyl-CoA. 2 Acetyl-CoA <=> CoA + Acetoacetyl-CoA (R00238, EC 2.3.1.16, 2.3.1.9). Catalysed by acetyl-CoA C-acetyltransferase: ET464_04960; acetyl-CoA acyltransferase: ET464_12740.
- Hexadecanoic acid => Palmitoyl-CoA. ATP + Hexadecanoic acid + CoA <=> AMP + Palmitoyl-CoA + Diphosphate (R01280, EC 6.2.1.3). Catalysed by long-chain-fatty-acid---CoA ligase: ET464_12730.
- Hexadecanoyl-[acp] => 3-Oxostearoyl-[acp]. Hexadecanoyl-[acp] + Malonyl-[acyl-carrier protein] <=> 3-Oxostearoyl-[acp] + Acyl-carrier protein + CO2 (R07762, EC 2.3.1.179). Catalysed by 3-oxoacyl-[acyl-carrier-protein] synthase II: fabF, ET464_06385, ET464_15635.
- 3-Oxostearoyl-[acp] => (3R)-3-Hydroxyoctadecanoyl-[acyl-carrier protein]. 3-Oxostearoyl-[acp] + NADPH + H+ <=> (3R)-3-Hydroxyoctadecanoyl-[acyl-carrier protein] + NADP+ (R07763, EC 1.1.1.100). Catalysed by 3-oxoacyl-[acyl-carrier protein] reductase: fabG, ET464_03910, ET464_04945, ET464_12620, ET464_15485.
- (3R)-3-Hydroxyoctadecanoyl-[acyl-carrier protein] => (2E)-Octadecenoyl-[acp]. (3R)-3-Hydroxyoctadecanoyl-[acyl-carrier protein] <=> (2E)-Octadecenoyl-[acp] + H2O (R07764, EC 2.3.1.-, 4.2.1.-). Catalysed by 3-hydroxyacyl-[acyl-carrier-protein] dehydratase: fabZ.
- (2E)-Octadecenoyl-[acp] => Octadecanoyl-[acyl-carrier protein]. (2E)-Octadecenoyl-[acp] + NADH + H+ <=> Octadecanoyl-[acyl-carrier protein] + NAD+ (R07765, EC 1.3.1.9). Catalysed by enoyl-[acyl-carrier protein] reductase I: fabI.

## Modules complete in this genome
- beta-Oxidation, acyl-CoA synthesis (M00086)
- Fatty acid biosynthesis, initiation (M00082)
- Fatty acid biosynthesis, elongation (M00083)
